terpentecin biosynthesis in an organism or community that the file does not name
Subsystem of metaCycRxns (SysBioChalmers/RAVEN), a genome-scale metabolic model of an organism or community that the file does not name. It holds 3 reactions.

1. Cyc1, EC 5.5.1.15
   Geranylgeranyl diphosphate -> (2E)-3-methyl-5-[(1R,2R,4aS,8aS)-1,2,4a,5-tetramethyl-1,2,3,4,4a,7,8,8a-octahydronaphthalen-1-yl]pent-2-en-1-yl diphosphate
   Evidence: PMID 11567009, 12138123

2. Cyc2, EC 4.2.3.36
   (2E)-3-methyl-5-[(1R,2R,4aS,8aS)-1,2,4a,5-tetramethyl-1,2,3,4,4a,7,8,8a-octahydronaphthalen-1-yl]pent-2-en-1-yl diphosphate -> (3R,4R,4aS,8aS)-3,4,8,8a-tetramethyl-4-(3-methylidenepent-4-en-1-yl)-1,2,3,4,4a,5,6,8a-octahydronaphthalene + PPi
   Evidence: PMID 11567009, 12138123

3. RXN-9460
   (3R,4R,4aS,8aS)-3,4,8,8a-tetramethyl-4-(3-methylidenepent-4-en-1-yl)-1,2,3,4,4a,5,6,8a-octahydronaphthalene + 3 O2 -> terpentecin